MetaCyc:pentose phosphate pathway (oxidative branch) I in an organism or community that the file does not name
Subsystem of Model Exported from COBRA Toolbox (emilpaulitz/PCM), a genome-scale metabolic model of an organism or community that the file does not name. It holds 5 reactions and 5 genes.

- NADP+ + D-Glucose 6-phosphate + 0.00467722 prot_G00054 → NADPH + 3 H+, proton + Glucono-delta-lactone-6-phosphate in the chloroplast. D-glucose-6-phosphate:NADP+ 1-oxidoreductase (EC 1.1.1.49), encoded by ATTaz_0_1G18150.
- H2O, water + Glucono-delta-lactone-6-phosphate + 0.00243966 prot_G01458 → H+, proton + 6-Phospho-D-gluconate in the chloroplast. 6-Phosphogluconolactonase (EC 3.1.1.31), encoded by ATTaz_0_5G31200.
- NADP+ + D-Glucose 6-phosphate + 0.00448611 prot_G00236 → NADPH + 3 H+, proton + Glucono-delta-lactone-6-phosphate in the chloroplast. D-glucose-6-phosphate:NADP+ 1-oxidoreductase (EC 1.1.1.49), encoded by ATTaz_0_1G32190.
- NADP+ + D-Glucose 6-phosphate + 0.00447468 prot_G01410 → NADPH + 3 H+, proton + Glucono-delta-lactone-6-phosphate in the chloroplast. D-glucose-6-phosphate:NADP+ 1-oxidoreductase (EC 1.1.1.49), encoded by ATTaz_0_5G21000.
- NADP+ + D-Glucose 6-phosphate + 0.00436579 prot_G01285 → NADPH + 3 H+, proton + Glucono-delta-lactone-6-phosphate in the chloroplast. D-glucose-6-phosphate:NADP+ 1-oxidoreductase (EC 1.1.1.49), encoded by ATTaz_0_5G35920.

Genes: ATTaz_0_5G31200, ATTaz_0_1G18150, ATTaz_0_1G32190, ATTaz_0_5G21000, ATTaz_0_5G35920